A KEGG organism pathway
Organism: Roseovarius sp. THAF27 (Prokaryotes > Bacteria > Alphaproteobacteria > Roseovarius)
Derived from the reference map by orthology, which does not show that the pathway is active here.

## Reaction sequence 1 (genes listed for only part of it)
Step 1: L-Leucine <=> 4-Methyl-2-oxopentanoate. L-Leucine + 2-Oxoglutarate <=> 4-Methyl-2-oxopentanoate + L-Glutamate (R01090, EC 2.6.1.42). Catalysed by branched-chain amino acid aminotransferase: ilvE2 (FIU89_18520), ilvE3 (FIU89_20065), ilvE4 (FIU89_20450).
Step 2: 4-Methyl-2-oxopentanoate + Enzyme N6-(lipoyl)lysine => [Dihydrolipoyllysine-residue (2-methylpropanoyl)transferase] S-(3-methylbutanoyl)dihydrolipoyllysine. 4-Methyl-2-oxopentanoate + Thiamin diphosphate <=> 3-Methyl-1-hydroxybutyl-ThPP + CO2 (R07601, EC 1.2.4.4). Catalysed by 2-oxoisovalerate dehydrogenase E1 component: bfmBAB1 (FIU89_00840). Then: 3-Methyl-1-hydroxybutyl-ThPP + Enzyme N6-(lipoyl)lysine <=> [Dihydrolipoyllysine-residue (2-methylpropanoyl)transferase] S-(3-methylbutanoyl)dihydrolipoyllysine + Thiamin diphosphate (R07602, EC 1.2.4.4). Catalysed by 2-oxoisovalerate dehydrogenase E1 component: bfmBAB1.
Step 3: [Dihydrolipoyllysine-residue (2-methylpropanoyl)transferase] S-(3-methylbutanoyl)dihydrolipoyllysine => 3-Methylbutanoyl-CoA + Enzyme N6-(dihydrolipoyl)lysine. Reaction R04097. No gene is listed for this step.
Step 4: Enzyme N6-(dihydrolipoyl)lysine => Enzyme N6-(lipoyl)lysine. Enzyme N6-(dihydrolipoyl)lysine + NAD+ <=> Enzyme N6-(lipoyl)lysine + NADH + H+ (R07618, EC 1.8.1.4). Catalysed by dihydrolipoyl dehydrogenase: lpd1 (FIU89_11710), lpd2 (FIU89_19235).
Step 5: From the product of step 3: 3-Methylbutanoyl-CoA => 3-Methylcrotonyl-CoA. 3-Methylbutanoyl-CoA + FAD <=> 3-Methylcrotonyl-CoA + FADH2 (R04095, EC 1.3.8.4, 1.3.8.7). Catalysed by acyl-CoA dehydrogenase: FIU89_06930; isovaleryl-CoA dehydrogenase: mmgC4 (FIU89_12375).
Step 6: 3-Methylcrotonyl-CoA => 3-Methylglutaconyl-CoA. ATP + 3-Methylcrotonyl-CoA + HCO3- <=> ADP + Orthophosphate + 3-Methylglutaconyl-CoA (R04138, EC 6.4.1.4). Catalysed by 3-methylcrotonyl-CoA carboxylase alpha subunit: accA3 (FIU89_12335); 3-methylcrotonyl-CoA carboxylase beta subunit: FIU89_12345.
Step 7: 3-Methylglutaconyl-CoA <=> (S)-3-Hydroxy-3-methylglutaryl-CoA. (S)-3-Hydroxy-3-methylglutaryl-CoA <=> 3-Methylglutaconyl-CoA + H2O (R02085, EC 4.2.1.18). Catalysed by methylglutaconyl-CoA hydratase: echA3 (FIU89_12315).
Step 8: (S)-3-Hydroxy-3-methylglutaryl-CoA => Acetoacetate. (S)-3-Hydroxy-3-methylglutaryl-CoA <=> Acetyl-CoA + Acetoacetate (R01360, EC 4.1.3.4). Catalysed by hydroxymethylglutaryl-CoA lyase: yngG (FIU89_12320).

## Reaction sequence 2 (genes listed for only part of it)
Step 1: Propanoyl-CoA => (S)-Methylmalonyl-CoA. ATP + Propanoyl-CoA + HCO3- <=> ADP + Orthophosphate + (S)-Methylmalonyl-CoA (R01859, EC 6.4.1.3). Catalysed by propionyl-CoA carboxylase alpha subunit: accA2 (FIU89_07015); propionyl-CoA carboxylase beta subunit: accD2 (FIU89_06985).
Step 2: (S)-Methylmalonyl-CoA <=> (R)-Methylmalonyl-CoA. Reaction R02765. No gene is listed for this step.
Step 3: (R)-Methylmalonyl-CoA <=> Succinyl-CoA (R00833, EC 5.4.99.2). Catalysed by methylmalonyl-CoA mutase: scpA1 (FIU89_07035).

## Further reactions
  3-Methyl-2-oxobutanoic acid + Thiamin diphosphate => 2-Methyl-1-hydroxypropyl-ThPP. 3-Methyl-2-oxobutanoic acid + Thiamin diphosphate <=> 2-Methyl-1-hydroxypropyl-ThPP + CO2 (R07599, EC 1.2.4.4). Catalysed by 2-oxoisovalerate dehydrogenase E1 component: bfmBAB1.
  2-Methyl-1-hydroxypropyl-ThPP + Enzyme N6-(lipoyl)lysine <=> [Dihydrolipoyllysine-residue (2-methylpropanoyl)transferase] S-(2-methylpropanoyl)dihydrolipoyllysine + Thiamin diphosphate (R07600, EC 1.2.4.4). Catalysed by 2-oxoisovalerate dehydrogenase E1 component: bfmBAB1.
  (S)-3-Methyl-2-oxopentanoic acid + Thiamin diphosphate => 2-Methyl-1-hydroxybutyl-ThPP. (S)-3-Methyl-2-oxopentanoic acid + Thiamin diphosphate <=> 2-Methyl-1-hydroxybutyl-ThPP + CO2 (R07603, EC 1.2.4.4). Catalysed by 2-oxoisovalerate dehydrogenase E1 component: bfmBAB1.
  Enzyme N6-(lipoyl)lysine + 2-Methyl-1-hydroxybutyl-ThPP => [Dihydrolipoyllysine-residue (2-methylpropanoyl)transferase] S-(2-methylbutanoyl)dihydrolipoyllysine + Thiamin diphosphate. 2-Methyl-1-hydroxybutyl-ThPP + Enzyme N6-(lipoyl)lysine <=> [Dihydrolipoyllysine-residue (2-methylpropanoyl)transferase] S-(2-methylbutanoyl)dihydrolipoyllysine + Thiamin diphosphate (R07604, EC 1.2.4.4). Catalysed by 2-oxoisovalerate dehydrogenase E1 component: bfmBAB1.
  (S)-2-Methylbutanoyl-CoA => 2-Methylbut-2-enoyl-CoA. (S)-2-Methylbutanoyl-CoA + Acceptor <=> 2-Methylbut-2-enoyl-CoA + Reduced acceptor (R03172, EC 1.3.8.7). Catalysed by acyl-CoA dehydrogenase: FIU89_06930.
  2-Methylbut-2-enoyl-CoA => (2S,3S)-3-Hydroxy-2-methylbutanoyl-CoA. (2S,3S)-3-Hydroxy-2-methylbutanoyl-CoA <=> 2-Methylbut-2-enoyl-CoA + H2O (R04204, EC 4.2.1.17). Catalysed by 3-hydroxyacyl-CoA dehydrogenase / enoyl-CoA hydratase / 3-hydroxybutyryl-CoA epimerase: fadJ1 (FIU89_04585), fadJ2 (FIU89_17580).
  (2S,3S)-3-Hydroxy-2-methylbutanoyl-CoA <=> 2-Methylacetoacetyl-CoA. (2S,3S)-3-Hydroxy-2-methylbutanoyl-CoA + NAD+ <=> 2-Methylacetoacetyl-CoA + NADH + H+ (R04203, EC 1.1.1.35). Catalysed by 3-hydroxyacyl-CoA dehydrogenase / enoyl-CoA hydratase / 3-hydroxybutyryl-CoA epimerase: fadJ1, fadJ2.
  2-Methylacetoacetyl-CoA => Propanoyl-CoA + Acetyl-CoA. Propanoyl-CoA + Acetyl-CoA <=> CoA + 2-Methylacetoacetyl-CoA (R00927, EC 2.3.1.16). Catalysed by acetyl-CoA acyltransferase: fadA2 (FIU89_05720).
  Acetyl-CoA <=> Acetoacetyl-CoA. 2 Acetyl-CoA <=> CoA + Acetoacetyl-CoA (R00238, EC 2.3.1.16, 2.3.1.9). Catalysed by acetyl-CoA C-acetyltransferase: thlA1 (FIU89_01670), fadA1 (FIU89_04595), thlA2 (FIU89_17575), phbA (FIU89_18285), bktB (FIU89_19610); acetyl-CoA acyltransferase: fadA2.
  2-Methylpropanoyl-CoA => 2-Methylprop-2-enoyl-CoA. 2-Methylpropanoyl-CoA + Acceptor <=> 2-Methylprop-2-enoyl-CoA + Reduced acceptor (R02661, EC 1.3.8.7). Catalysed by acyl-CoA dehydrogenase: FIU89_06930.
  2-Methylprop-2-enoyl-CoA => (S)-3-Hydroxyisobutyryl-CoA. 2-Methylprop-2-enoyl-CoA + H2O <=> (S)-3-Hydroxyisobutyryl-CoA (R04224, EC 4.2.1.17). Catalysed by 3-hydroxyacyl-CoA dehydrogenase / enoyl-CoA hydratase / 3-hydroxybutyryl-CoA epimerase: fadJ1, fadJ2.
  (S)-3-Hydroxyisobutyrate <=> (S)-Methylmalonate semialdehyde. (S)-3-Hydroxyisobutyrate + NAD+ <=> (S)-Methylmalonate semialdehyde + NADH + H+ (R05066, EC 1.1.1.31). Catalysed by 3-hydroxyisobutyrate dehydrogenase: mmsB (FIU89_11685), hgd (FIU89_12045).
  (S)-Methylmalonate semialdehyde => Methylmalonate. (S)-Methylmalonate semialdehyde + NAD+ + H2O <=> Methylmalonate + NADH + H+ (R03869, EC 1.2.1.3). Catalysed by aldehyde dehydrogenase (NAD+): aldA1 (FIU89_04740), aldA2 (FIU89_05365), aldA3 (FIU89_14510), gbsA (FIU89_17545), ald1 (FIU89_18355).
  Methylmalonate => (R)-Methylmalonyl-CoA. Methylmalonate + CoA + ATP <=> (R)-Methylmalonyl-CoA + AMP + Diphosphate (R03383, EC 6.2.1.-). Catalysed by malonyl-CoA/methylmalonyl-CoA synthetase: lcfB6 (FIU89_17595).
  3-Methylcrotonyl-CoA <=> 3-Hydroxyisovaleryl-CoA. 3-Hydroxyisovaleryl-CoA <=> 3-Methylcrotonyl-CoA + H2O (R04137, EC 4.2.1.17). Catalysed by 3-hydroxyacyl-CoA dehydrogenase / enoyl-CoA hydratase / 3-hydroxybutyryl-CoA epimerase: fadJ1, fadJ2.
  Acetoacetate <=> Acetoacetyl-CoA. Succinyl-CoA + Acetoacetate <=> Succinate + Acetoacetyl-CoA (R00410, EC 2.8.3.5). Catalysed by 3-oxoacid CoA-transferase subunit B: scoB (FIU89_05730).
  L-Valine <=> 3-Methyl-2-oxobutanoic acid. L-Valine + 2-Oxoglutarate <=> 3-Methyl-2-oxobutanoic acid + L-Glutamate (R01214, EC 2.6.1.42). Catalysed by branched-chain amino acid aminotransferase: ilvE2, ilvE3, ilvE4.
  2-Methyl-3-oxopropanoate => Propanoyl-CoA. 2-Methyl-3-oxopropanoate + CoA + NAD+ <=> Propanoyl-CoA + CO2 + NADH + H+ (R00922, EC 1.2.1.27). Catalysed by malonate-semialdehyde dehydrogenase (acetylating) / methylmalonate-semialdehyde dehydrogenase: mmsA (FIU89_11655).
  L-Isoleucine <=> (S)-3-Methyl-2-oxopentanoic acid. L-Isoleucine + 2-Oxoglutarate <=> (S)-3-Methyl-2-oxopentanoic acid + L-Glutamate (R02199, EC 2.6.1.42). Catalysed by branched-chain amino acid aminotransferase: ilvE2, ilvE3, ilvE4.

This pathway is Valine, leucine and isoleucine degradation - Roseovarius sp. THAF27.
KEGG pathway roh00280
Class: Metabolism > Amino acid metabolism
